One subsystem of 1217648.3 (emmamglass/ProbioticsAndWomensHealth), a genome-scale metabolic model of Acinetobacter beijerinckii CIP 110307: 12 reactions and 12 genes.
The model file names no subsystems; reactions are grouped by the subsystem or pathway that their identifiers have in BiGG, VMH, KEGG or MetaCyc, so a group may be only a fragment of its pathway.
The model names genes by KEGG entries, such as bhm:D558_0941. These are probably homologs, not this organism's own genes.

- FMN + (S)-Mandelate <-> FMNH2 + Benzoylformate in the cytosol. (S)-2-Hydroxy-2-Phenylacetate:Acceptor 2-Oxidoreductase (EC 1.1.99.31), encoded by bhm:D558_0941.
- Vanillin + H2O + NAD <-> Vanillate + NADH + 2 H+ in the cytosol. vanillin:NAD oxidoreductase (EC 1.2.1.67), encoded by phr:C6569_00880.
- NADH + O2 + H+ + Vanillate -> H2O + NAD + Formaldehyde + Protocatechuate in the cytosol. vanillate:oxygen oxidoreductase (demethylating) (EC 1.14.13.82), encoded by gsn:YC6258_03914.
- Nitrobenzol + NADPH + H+ <-> Nitrosobenzene + H2O + NADP in the cytosol. nitrosobenzene:NADP+ oxidoreductase (EC 1.7.1.-), encoded by ag:AAK26512.
- NADPH + H+ + Nitrosobenzene <-> N-Hydroxyarylamine + NADP in the cytosol. hydroxylaminobenzene:NADP+ oxidoreductase (EC 1.7.1.-), encoded by ag:AAK26512.
- Benzamide + H2O -> Benzoate + NH3 in the cytosol. Acylamide aminohydrolase (EC 3.5.1.4), encoded by ads:FPL17_06420 or vei:Veis_0353 or lagg:B0E33_10030.
- Cyanobenzene + 2 H2O <-> NH3 + Benzoate in the cytosol. Nitrile aminohydrolase (EC 3.5.5.1), encoded by amc:MADE_1001325.
- Anthranilate + NADH + O2 + 3 H+ -> NAD + CO2 + NH3 + Catechol in the cytosol. Anthranilate,Nadh:Oxygen Oxidoreductase (1,2-Hydroxylating, Deaminating, Decarboxylating) (EC 1.14.12.1), encoded by pau:PA14_32140.
- NADPH + O2 + 3 H+ + Anthranilate -> NADP + CO2 + NH3 + Catechol in the cytosol. Anthranilate,Nadph:Oxygen Oxidoreductase (1,2-Hydroxylating, Deaminating, Decarboxylating) (EC 1.14.12.1), encoded by pau:PA14_32140.
- o-Nitrobenzoate + 2 NADPH + 2 H+ <-> o-Hydroxylaminobenzoate + H2O + 2 NADP in the cytosol. rxn07541 (EC 1.7.1.-), encoded by ag:BAF56676.
- Thiobenzamide + NADPH + O2 + H+ <-> Thiobenzamide S-oxide + H2O + NADP in the cytosol. rxn07627 (EC 1.14.13.-), encoded by acd:AOLE_09490 or ads:FPL17_16595.
- Thiobenzamide S-oxide + NADPH + O2 + H+ <-> Thiobenzamide S,S-dioxide + H2O + NADP in the cytosol. rxn07628 (EC 1.14.13.-), encoded by acd:AOLE_09490 or ads:FPL17_16595.

Subsystem: Aminobenzoate degradation